One subsystem of AGORA2 Bacillus cereus VD146, a genome-scale metabolic model of Bacillus cereus VD146, version 2.01: 21 reactions and 50 genes.

1. alpha-amino acid:NADP+ oxidoreductase (deaminating)
   alpha-Amino acid + H2O + NADP+ <=> 2-Oxocarboxylate + NADPH + Ammonium  (cytosol)
   Genes: WP_002015088.1 or IK1_RS20150

2. L-amino-aicd:NAD+ oxidoreductase (deaminating)
   H2O + L-2-Amino acid + NAD+ <=> 2-Oxocarboxylate + NADH + Ammonium  (cytosol)
   Genes: IK1_RS20150 or WP_002015088.1

3. 2-Oxo-acid carboxy-lyase
   2-Oxocarboxylate + H+ <=> Aldehyde + CO2  (cytosol)
   Genes: IK1_RS12610

4. primary_alcohol:NAD+ oxidoreductase
   Primary alcohol + NAD+ <=> Aldehyde + H+ + NADH  (cytosol)
   Genes: WP_016120297.1 or IK1_RS02245 or IK1_RS21165 or IK1_RS10915 or IK1_RS12865 or WP_002128541.1

5. D-Amino acid:pyruvate aminotransferase
   D-Amino acid + H+ + Pyruvate <=> 2-Oxocarboxylate + D-alanine  (cytosol)
   Genes: WP_002129974.1 or WP_012260874.1

6. ADP:alpha-D-aldose-1-phosphate adenylyltransferase
   ADP + beta-L-Aldose 1-phosphate <=> ADP-aldose + phosphate  (cytosol)
   Genes: WP_002126309.1

7. Amide hydrolase
   Amide + H2O <=> R total + Ammonium  (cytosol)
   Genes: (WP_002127247.1 or IK1_RS11040 or IK1_RS29345) or (WP_016119298.1 or IK1_RS01825 or IK1_RS01830) or (IK1_RS14580 or WP_016120438.1 or IK1_RS13160 or IK1_RS15355 or WP_016120508.1 or WP_016120324.1)

8. cyclic 2,3-diphosphoglycerate synthase
   2,3-bisphosphonato-D-glycerate(5-) + ATP + H+ <=> ADP + Cyclic 2,3-bisphospho-D-glycerate + phosphate  (cytosol)
   Genes: IK1_RS27090 or WP_016121241.1

9. 2-Deoxyribonucleoside triphosphate:oxydized-thioredoxin 2-oxidoreductase
   2-Deoxyribonucleoside triphosphate + H2O + Oxidized thioredoxin <=> Ribonucleoside triphosphate + Reduced thioredoxin  (cytosol)
   Genes: WP_002167839.1

10. D-Glyceraldehyde 3-phosphate phosphatase
   L-arginine + Glyceraldehyde 3-phosphate <=> H+ + L-N2-(2-Carboxyethyl)arginine + phosphate  (cytosol)
   Genes: IK1_RS25720 or WP_002068497.1 or IK1_RS25475 or WP_002034893.1

11. Carboxylic Acid Dissociation, EC 4.2.1.1
   CO2 + H2O <=> H+ + Bicarbonate  (cytosol)
   Genes: IK1_RS23190 or WP_002015742.1 or IK1_RS24595 or WP_002129867.1

12. Peptidylproline Cis-Trans-Isomerase, EC 5.2.1.8
   Peptidylproline-(Omega=0) <=> Peptidylproline-(Omega=180)  (cytosol)
   Genes: WP_002011303.1

13. Histone Acetyltransferase, EC 2.3.1.48
   Histone-N6-Acetyl-L-Lysine + CoA <=> Histone-L-Lysine + Acetyl-CoA  (cytosol)
   Genes: WP_016120148.1

14. S-Adenosyl-L-Methionine:tRNA Guanine N7-Methyltransferase;, EC 2.1.1.33
   tRNA-Containing-N7-Methylguanine + S-Adenosyl-L-homocysteine + H+ <=> tRNA-Guanine + S-Adenosyl-L-methionine  (cytosol)
   Genes: WP_016121271.1 or WP_016119713.1 or WP_016119708.1

15. alcohol:NAD+ oxidoreductase
   2-Hydroxymethylnaphthalene + NAD+ <=> 2-Naphthaldehyde + H+ + NADH  (cytosol)
   Genes: WP_002128541.1 or WP_016120297.1 or IK1_RS21165 or IK1_RS02245 or IK1_RS10915 or IK1_RS12865

16. alcohol:NAD+ oxidoreductase
   1-Hydroxymethylnaphthalene + NAD+ <=> 1-Naphthaldehyde + H+ + NADH  (cytosol)
   Genes: IK1_RS21165 or WP_016120297.1 or IK1_RS02245 or IK1_RS12865 or IK1_RS10915 or WP_002128541.1

17. [Acetyl-CoA carboxylase] phosphate phosphohydrolase
   [Acetyl-CoA carboxylase] phosphate + H2O <=> [Acetyl-CoA carboxylase] + H+ + phosphate  (cytosol)
   Genes: WP_016120541.1 or WP_002143871.1

18. Peroxidase (Multiple Substrates), EC 1.11.1.21, 1.11.1.6, 1.11.1.7
   Hydrogen peroxide + methanol => formaldehyde + 2 H2O  (cytosol)
   Genes: IK1_RS14470 or IK1_RS05930 or IK1_RS23085 or WP_016120429.1 or WP_016119811.1

19. Secondary_alcohol:NAD+ oxidoreductase
   Secondary alcohol + NAD+ <=> H+ + Ketone + NADH  (cytosol)
   Genes: WP_016120297.1 or IK1_RS21165 or IK1_RS02245 or IK1_RS12865 or IK1_RS10915 or WP_002128541.1

20. CTP:D-Tagatose 6-Phosphate 1-Phosphotransferase
   D-tagatofuranose 6-phosphate(2-) + CTP <=> D-tagatofuranose 1,6-bisphosphate(4-) + CDP + H+  (cytosol)
   Genes: IK1_RS26580 or WP_002170085.1 or IK1_RS26575

21. ITP:D-Tagatose 6-Phosphate 1-Phosphotransferase
   D-tagatofuranose 6-phosphate(2-) + ITP(3-) <=> D-tagatofuranose 1,6-bisphosphate(4-) + H+ + IDP(3-)  (cytosol)
   Genes: IK1_RS26580 or WP_002170085.1 or IK1_RS26575

Genes: WP_002015088.1, IK1_RS20150, WP_002126309.1, WP_002127247.1, IK1_RS11040, IK1_RS29345, WP_016119298.1, IK1_RS01825, IK1_RS01830, IK1_RS14580, WP_016120438.1, IK1_RS13160, IK1_RS15355, WP_016120508.1, WP_016120324.1, IK1_RS27090, WP_016121241.1, WP_002167839.1, IK1_RS25720, WP_002068497.1, IK1_RS25475, WP_002034893.1, IK1_RS23190, WP_002015742.1, IK1_RS24595, WP_002129867.1, WP_002011303.1, WP_016120148.1, WP_016121271.1, WP_016119713.1, WP_016119708.1, IK1_RS12610, WP_002128541.1, WP_016120297.1, IK1_RS21165, IK1_RS02245, IK1_RS10915, IK1_RS12865, WP_016120541.1, WP_002143871.1, IK1_RS14470, IK1_RS05930, IK1_RS23085, WP_016120429.1, WP_016119811.1, WP_002129974.1, WP_012260874.1, IK1_RS26580, WP_002170085.1, IK1_RS26575

Subsystem: Miscellaneous